Reactions with no subsystem in Escherichia coli str. K-12 substr. MG1655 (part 86 of 92)
Subsystem of iML1515_TRBA (SchubertP/DeleteriousGenes), a genome-scale metabolic model of Escherichia coli str. K-12 substr. MG1655. It holds 7191 reactions and 153 genes.

reaction | equation | compartment | EC | gene rule | PMID
production reaction for b3996 (µmol) | 0.001 N-Formylmethionyl-tRNA + 0.515 GTP + 0.774 H2O + 0.018 L-Alanyl-tRNA(Ala) + 0.006 L-Cysteinyl-tRNA(Cys) + 0.014 L-Aspartyl-tRNA(Asp) + 0.022 L-Glutamyl-tRNA(Glu) + 0.006 L-Phenylalanyl-tRNA(Phe) + 0.018 Glycyl-tRNA(Gly) + 0.009 L-Histidyl-tRNA(His) + 0.013 L-Isoleucyl-tRNA(Ile) + 0.008 L-Lysine-tRNA (Lys) + 0.024 L-Leucyl-tRNA(Leu) + 0.008 L-Methionyl-tRNA (Met) + 0.004 L-Asparaginyl-tRNA(Asn) + 0.014 L-Prolyl-tRNA(Pro) + 0.015 L-Glutaminyl-tRNA(Gln) + 0.019 L-Arginyl-tRNA(Arg) + 0.01 L-Seryl-tRNA(Ser) + 0.008 L-Threonyl-tRNA(Thr) + 0.021 L-Valyl-tRNA(Val) + 0.008 L-Tryptophanyl-tRNA(Trp) + 0.012 L-Tyrosyl-tRNA(Tyr) + 0.001 Magnesium + 0.001 Zinc + 0.257 ATP → 0.009 TRNA(Met) + 0.001 L-Methionine + 0.001 Formate + 0.515 GDP + 0.772 Phosphate + 1.03 H+ + 0.018 TRNA(Ala) + 0.006 TRNA(Cys) + 0.014 TRNA(Asp) + 0.022 TRNA (Glu) + 0.006 TRNA(Phe) + 0.018 TRNA(Gly) + 0.009 TRNA(His) + 0.013 TRNA(Ile) + 0.008 TRNA(Lys) + 0.024 TRNA(Leu) + 0.004 TRNA Asn C10H17O10PR2 + 0.014 TRNA(Pro) + 0.015 TRNA(Gln) + 0.019 TRNA(Arg) + 0.01 TRNA(Ser) + 0.008 TRNA(Thr) + 0.021 TRNA(Val) + 0.008 TRNA(Trp) + 0.012 TRNA(Tyr) + 0.257 capacity pm_translation + 0.257 ADP + 0.0257 capacity pm_folding + macromolecule b3996 (P32664) | cytosol | - | - | -
production reaction for b3997 (µmol) | 0.001 N-Formylmethionyl-tRNA + 0.709 GTP + 1.065 H2O + 0.035 L-Alanyl-tRNA(Ala) + 0.004 L-Cysteinyl-tRNA(Cys) + 0.022 L-Aspartyl-tRNA(Asp) + 0.021 L-Glutamyl-tRNA(Glu) + 0.012 L-Phenylalanyl-tRNA(Phe) + 0.032 Glycyl-tRNA(Gly) + 0.009 L-Histidyl-tRNA(His) + 0.013 L-Isoleucyl-tRNA(Ile) + 0.015 L-Lysine-tRNA (Lys) + 0.038 L-Leucyl-tRNA(Leu) + 0.014 L-Methionyl-tRNA (Met) + 0.008 L-Asparaginyl-tRNA(Asn) + 0.02 L-Prolyl-tRNA(Pro) + 0.013 L-Glutaminyl-tRNA(Gln) + 0.022 L-Arginyl-tRNA(Arg) + 0.011 L-Seryl-tRNA(Ser) + 0.02 L-Threonyl-tRNA(Thr) + 0.026 L-Valyl-tRNA(Val) + 0.005 L-Tryptophanyl-tRNA(Trp) + 0.014 L-Tyrosyl-tRNA(Tyr) + 0.354 ATP → 0.015 TRNA(Met) + 0.001 L-Methionine + 0.001 Formate + 0.709 GDP + 1.063 Phosphate + 1.418 H+ + 0.035 TRNA(Ala) + 0.004 TRNA(Cys) + 0.022 TRNA(Asp) + 0.021 TRNA (Glu) + 0.012 TRNA(Phe) + 0.032 TRNA(Gly) + 0.009 TRNA(His) + 0.013 TRNA(Ile) + 0.015 TRNA(Lys) + 0.038 TRNA(Leu) + 0.008 TRNA Asn C10H17O10PR2 + 0.02 TRNA(Pro) + 0.013 TRNA(Gln) + 0.022 TRNA(Arg) + 0.011 TRNA(Ser) + 0.02 TRNA(Thr) + 0.026 TRNA(Val) + 0.005 TRNA(Trp) + 0.014 TRNA(Tyr) + 0.354 capacity pm_translation + 0.354 ADP + 0.0354 capacity pm_folding + macromolecule b3997 (P29680) | cytosol | - | - | -
production reaction for b4005 (µmol) | 0.001 N-Formylmethionyl-tRNA + 0.859 GTP + 1.29 H2O + 0.054 L-Alanyl-tRNA(Ala) + 0.006 L-Cysteinyl-tRNA(Cys) + 0.028 L-Aspartyl-tRNA(Asp) + 0.033 L-Glutamyl-tRNA(Glu) + 0.015 L-Phenylalanyl-tRNA(Phe) + 0.045 Glycyl-tRNA(Gly) + 0.011 L-Histidyl-tRNA(His) + 0.022 L-Isoleucyl-tRNA(Ile) + 0.023 L-Lysine-tRNA (Lys) + 0.033 L-Leucyl-tRNA(Leu) + 0.013 L-Methionyl-tRNA (Met) + 0.012 L-Asparaginyl-tRNA(Asn) + 0.02 L-Prolyl-tRNA(Pro) + 0.012 L-Glutaminyl-tRNA(Gln) + 0.017 L-Arginyl-tRNA(Arg) + 0.009 L-Seryl-tRNA(Ser) + 0.026 L-Threonyl-tRNA(Thr) + 0.037 L-Valyl-tRNA(Val) + 0.005 L-Tryptophanyl-tRNA(Trp) + 0.008 L-Tyrosyl-tRNA(Tyr) + 0.001 Magnesium + 0.429 ATP → 0.014 TRNA(Met) + 0.001 L-Methionine + 0.001 Formate + 0.859 GDP + 1.288 Phosphate + 1.718 H+ + 0.054 TRNA(Ala) + 0.006 TRNA(Cys) + 0.028 TRNA(Asp) + 0.033 TRNA (Glu) + 0.015 TRNA(Phe) + 0.045 TRNA(Gly) + 0.011 TRNA(His) + 0.022 TRNA(Ile) + 0.023 TRNA(Lys) + 0.033 TRNA(Leu) + 0.012 TRNA Asn C10H17O10PR2 + 0.02 TRNA(Pro) + 0.012 TRNA(Gln) + 0.017 TRNA(Arg) + 0.009 TRNA(Ser) + 0.026 TRNA(Thr) + 0.037 TRNA(Val) + 0.005 TRNA(Trp) + 0.008 TRNA(Tyr) + 0.429 capacity pm_translation + 0.429 ADP + 0.0429 capacity pm_folding + macromolecule b4005 (P15640) | cytosol | - | - | -
production reaction for b4006 (µmol) | 0.001 N-Formylmethionyl-tRNA + 1.059 GTP + 1.59 H2O + 0.07 L-Alanyl-tRNA(Ala) + 0.007 L-Cysteinyl-tRNA(Cys) + 0.034 L-Aspartyl-tRNA(Asp) + 0.036 L-Glutamyl-tRNA(Glu) + 0.021 L-Phenylalanyl-tRNA(Phe) + 0.042 Glycyl-tRNA(Gly) + 0.011 L-Histidyl-tRNA(His) + 0.035 L-Isoleucyl-tRNA(Ile) + 0.028 L-Lysine-tRNA (Lys) + 0.033 L-Leucyl-tRNA(Leu) + 0.016 L-Methionyl-tRNA (Met) + 0.019 L-Asparaginyl-tRNA(Asn) + 0.017 L-Prolyl-tRNA(Pro) + 0.02 L-Glutaminyl-tRNA(Gln) + 0.03 L-Arginyl-tRNA(Arg) + 0.029 L-Seryl-tRNA(Ser) + 0.023 L-Threonyl-tRNA(Thr) + 0.043 L-Valyl-tRNA(Val) + 0.002 L-Tryptophanyl-tRNA(Trp) + 0.013 L-Tyrosyl-tRNA(Tyr) + 0.529 ATP → 0.017 TRNA(Met) + 0.001 L-Methionine + 0.001 Formate + 1.059 GDP + 1.588 Phosphate + 2.118 H+ + 0.07 TRNA(Ala) + 0.007 TRNA(Cys) + 0.034 TRNA(Asp) + 0.036 TRNA (Glu) + 0.021 TRNA(Phe) + 0.042 TRNA(Gly) + 0.011 TRNA(His) + 0.035 TRNA(Ile) + 0.028 TRNA(Lys) + 0.033 TRNA(Leu) + 0.019 TRNA Asn C10H17O10PR2 + 0.017 TRNA(Pro) + 0.02 TRNA(Gln) + 0.03 TRNA(Arg) + 0.029 TRNA(Ser) + 0.023 TRNA(Thr) + 0.043 TRNA(Val) + 0.002 TRNA(Trp) + 0.013 TRNA(Tyr) + 0.529 capacity pm_translation + 0.529 ADP + 0.0529 capacity pm_folding + macromolecule b4006 (P15639) | cytosol | - | - | -
production reaction for b4013 (µmol) | 0.001 N-Formylmethionyl-tRNA + 0.619 GTP + 0.93 H2O + 0.021 L-Alanyl-tRNA(Ala) + 0.002 L-Cysteinyl-tRNA(Cys) + 0.022 L-Aspartyl-tRNA(Asp) + 0.02 L-Glutamyl-tRNA(Glu) + 0.017 L-Phenylalanyl-tRNA(Phe) + 0.011 Glycyl-tRNA(Gly) + 0.011 L-Histidyl-tRNA(His) + 0.016 L-Isoleucyl-tRNA(Ile) + 0.009 L-Lysine-tRNA (Lys) + 0.036 L-Leucyl-tRNA(Leu) + 0.004 L-Methionyl-tRNA (Met) + 0.019 L-Asparaginyl-tRNA(Asn) + 0.021 L-Prolyl-tRNA(Pro) + 0.014 L-Glutaminyl-tRNA(Gln) + 0.017 L-Arginyl-tRNA(Arg) + 0.014 L-Seryl-tRNA(Ser) + 0.018 L-Threonyl-tRNA(Thr) + 0.018 L-Valyl-tRNA(Val) + 0.005 L-Tryptophanyl-tRNA(Trp) + 0.014 L-Tyrosyl-tRNA(Tyr) + 0.309 ATP → 0.005 TRNA(Met) + 0.001 L-Methionine + 0.001 Formate + 0.619 GDP + 0.928 Phosphate + 1.238 H+ + 0.021 TRNA(Ala) + 0.002 TRNA(Cys) + 0.022 TRNA(Asp) + 0.02 TRNA (Glu) + 0.017 TRNA(Phe) + 0.011 TRNA(Gly) + 0.011 TRNA(His) + 0.016 TRNA(Ile) + 0.009 TRNA(Lys) + 0.036 TRNA(Leu) + 0.019 TRNA Asn C10H17O10PR2 + 0.021 TRNA(Pro) + 0.014 TRNA(Gln) + 0.017 TRNA(Arg) + 0.014 TRNA(Ser) + 0.018 TRNA(Thr) + 0.018 TRNA(Val) + 0.005 TRNA(Trp) + 0.014 TRNA(Tyr) + 0.309 capacity pm_translation + 0.309 ADP + 0.0309 capacity pm_folding + macromolecule b4013 (P07623) | cytosol | - | - | -
production reaction for b4014 (µmol) | 0.001 N-Formylmethionyl-tRNA + 1.067 GTP + 1.602 H2O + 0.052 L-Alanyl-tRNA(Ala) + 0.005 L-Cysteinyl-tRNA(Cys) + 0.034 L-Aspartyl-tRNA(Asp) + 0.038 L-Glutamyl-tRNA(Glu) + 0.023 L-Phenylalanyl-tRNA(Phe) + 0.032 Glycyl-tRNA(Gly) + 0.012 L-Histidyl-tRNA(His) + 0.036 L-Isoleucyl-tRNA(Ile) + 0.026 L-Lysine-tRNA (Lys) + 0.05 L-Leucyl-tRNA(Leu) + 0.014 L-Methionyl-tRNA (Met) + 0.025 L-Asparaginyl-tRNA(Asn) + 0.024 L-Prolyl-tRNA(Pro) + 0.025 L-Glutaminyl-tRNA(Gln) + 0.031 L-Arginyl-tRNA(Arg) + 0.021 L-Seryl-tRNA(Ser) + 0.033 L-Threonyl-tRNA(Thr) + 0.026 L-Valyl-tRNA(Val) + 0.011 L-Tryptophanyl-tRNA(Trp) + 0.015 L-Tyrosyl-tRNA(Tyr) + 0.533 ATP → 0.015 TRNA(Met) + 0.001 L-Methionine + 0.001 Formate + 1.067 GDP + 1.6 Phosphate + 2.134 H+ + 0.052 TRNA(Ala) + 0.005 TRNA(Cys) + 0.034 TRNA(Asp) + 0.038 TRNA (Glu) + 0.023 TRNA(Phe) + 0.032 TRNA(Gly) + 0.012 TRNA(His) + 0.036 TRNA(Ile) + 0.026 TRNA(Lys) + 0.05 TRNA(Leu) + 0.025 TRNA Asn C10H17O10PR2 + 0.024 TRNA(Pro) + 0.025 TRNA(Gln) + 0.031 TRNA(Arg) + 0.021 TRNA(Ser) + 0.033 TRNA(Thr) + 0.026 TRNA(Val) + 0.011 TRNA(Trp) + 0.015 TRNA(Tyr) + 0.533 capacity pm_translation + 0.533 ADP + 0.0533 capacity pm_folding + macromolecule b4014 (P08997) | cytosol | - | - | -
production reaction for b4015 (µmol) | 0.001 N-Formylmethionyl-tRNA + 0.869 GTP + 1.305 H2O + 0.056 L-Alanyl-tRNA(Ala) + 0.005 L-Cysteinyl-tRNA(Cys) + 0.023 L-Aspartyl-tRNA(Asp) + 0.027 L-Glutamyl-tRNA(Glu) + 0.019 L-Phenylalanyl-tRNA(Phe) + 0.035 Glycyl-tRNA(Gly) + 0.008 L-Histidyl-tRNA(His) + 0.02 L-Isoleucyl-tRNA(Ile) + 0.021 L-Lysine-tRNA (Lys) + 0.033 L-Leucyl-tRNA(Leu) + 0.01 L-Methionyl-tRNA (Met) + 0.012 L-Asparaginyl-tRNA(Asn) + 0.017 L-Prolyl-tRNA(Pro) + 0.029 L-Glutaminyl-tRNA(Gln) + 0.016 L-Arginyl-tRNA(Arg) + 0.025 L-Seryl-tRNA(Ser) + 0.027 L-Threonyl-tRNA(Thr) + 0.026 L-Valyl-tRNA(Val) + 0.008 L-Tryptophanyl-tRNA(Trp) + 0.017 L-Tyrosyl-tRNA(Tyr) + 0.001 Magnesium + 0.434 ATP → 0.011 TRNA(Met) + 0.001 L-Methionine + 0.001 Formate + 0.869 GDP + 1.303 Phosphate + 1.738 H+ + 0.056 TRNA(Ala) + 0.005 TRNA(Cys) + 0.023 TRNA(Asp) + 0.027 TRNA (Glu) + 0.019 TRNA(Phe) + 0.035 TRNA(Gly) + 0.008 TRNA(His) + 0.02 TRNA(Ile) + 0.021 TRNA(Lys) + 0.033 TRNA(Leu) + 0.012 TRNA Asn C10H17O10PR2 + 0.017 TRNA(Pro) + 0.029 TRNA(Gln) + 0.016 TRNA(Arg) + 0.025 TRNA(Ser) + 0.027 TRNA(Thr) + 0.026 TRNA(Val) + 0.008 TRNA(Trp) + 0.017 TRNA(Tyr) + 0.434 capacity pm_translation + 0.434 ADP + 0.0434 capacity pm_folding + macromolecule b4015 (P0A9G6) | cytosol | - | - | -
production reaction for b4019 (µmol) | 0.001 N-Formylmethionyl-tRNA + 2.455 GTP + 3.684 H2O + 0.136 L-Alanyl-tRNA(Ala) + 0.013 L-Cysteinyl-tRNA(Cys) + 0.077 L-Aspartyl-tRNA(Asp) + 0.105 L-Glutamyl-tRNA(Glu) + 0.045 L-Phenylalanyl-tRNA(Phe) + 0.087 Glycyl-tRNA(Gly) + 0.021 L-Histidyl-tRNA(His) + 0.077 L-Isoleucyl-tRNA(Ile) + 0.058 L-Lysine-tRNA (Lys) + 0.096 L-Leucyl-tRNA(Leu) + 0.03 L-Methionyl-tRNA (Met) + 0.056 L-Asparaginyl-tRNA(Asn) + 0.05 L-Prolyl-tRNA(Pro) + 0.042 L-Glutaminyl-tRNA(Gln) + 0.072 L-Arginyl-tRNA(Arg) + 0.051 L-Seryl-tRNA(Ser) + 0.065 L-Threonyl-tRNA(Thr) + 0.092 L-Valyl-tRNA(Val) + 0.014 L-Tryptophanyl-tRNA(Trp) + 0.04 L-Tyrosyl-tRNA(Tyr) + 0.001 Cob(I)alamin + 0.001 Zinc + 1.227 ATP → 0.031 TRNA(Met) + 0.001 L-Methionine + 0.001 Formate + 2.455 GDP + 3.682 Phosphate + 4.91 H+ + 0.136 TRNA(Ala) + 0.013 TRNA(Cys) + 0.077 TRNA(Asp) + 0.105 TRNA (Glu) + 0.045 TRNA(Phe) + 0.087 TRNA(Gly) + 0.021 TRNA(His) + 0.077 TRNA(Ile) + 0.058 TRNA(Lys) + 0.096 TRNA(Leu) + 0.056 TRNA Asn C10H17O10PR2 + 0.05 TRNA(Pro) + 0.042 TRNA(Gln) + 0.072 TRNA(Arg) + 0.051 TRNA(Ser) + 0.065 TRNA(Thr) + 0.092 TRNA(Val) + 0.014 TRNA(Trp) + 0.04 TRNA(Tyr) + 1.227 capacity pm_translation + 1.227 ADP + 0.1227 capacity pm_folding + macromolecule b4019 (P13009) | cytosol | - | - | -
production reaction for b4020 (µmol) | 0.001 N-Formylmethionyl-tRNA [cytosol] + 1.087 GTP [cytosol] + 1.632 H2O [cytosol] + 0.06 L-Alanyl-tRNA(Ala) [cytosol] + 0.005 L-Cysteinyl-tRNA(Cys) [cytosol] + 0.023 L-Aspartyl-tRNA(Asp) [cytosol] + 0.029 L-Glutamyl-tRNA(Glu) [cytosol] + 0.021 L-Phenylalanyl-tRNA(Phe) [cytosol] + 0.033 Glycyl-tRNA(Gly) [cytosol] + 0.011 L-Histidyl-tRNA(His) [cytosol] + 0.033 L-Isoleucyl-tRNA(Ile) [cytosol] + 0.017 L-Lysine-tRNA (Lys) [cytosol] + 0.093 L-Leucyl-tRNA(Leu) [cytosol] + 0.018 L-Methionyl-tRNA (Met) [cytosol] + 0.015 L-Asparaginyl-tRNA(Asn) [cytosol] + 0.015 L-Prolyl-tRNA(Pro) [cytosol] + 0.017 L-Glutaminyl-tRNA(Gln) [cytosol] + 0.036 L-Arginyl-tRNA(Arg) [cytosol] + 0.038 L-Seryl-tRNA(Ser) [cytosol] + 0.025 L-Threonyl-tRNA(Thr) [cytosol] + 0.042 L-Valyl-tRNA(Val) [cytosol] + 0.003 L-Tryptophanyl-tRNA(Trp) [cytosol] + 0.009 L-Tyrosyl-tRNA(Tyr) [cytosol] + 0.543 ATP [cytosol] → 0.019 TRNA(Met) [cytosol] + 0.001 L-Methionine [cytosol] + 0.001 Formate [cytosol] + 1.087 GDP [cytosol] + 1.63 Phosphate [cytosol] + 2.174 H+ [cytosol] + 0.06 TRNA(Ala) [cytosol] + 0.005 TRNA(Cys) [cytosol] + 0.023 TRNA(Asp) [cytosol] + 0.029 TRNA (Glu) [cytosol] + 0.021 TRNA(Phe) [cytosol] + 0.033 TRNA(Gly) [cytosol] + 0.011 TRNA(His) [cytosol] + 0.033 TRNA(Ile) [cytosol] + 0.017 TRNA(Lys) [cytosol] + 0.093 TRNA(Leu) [cytosol] + 0.015 TRNA Asn C10H17O10PR2 [cytosol] + 0.015 TRNA(Pro) [cytosol] + 0.017 TRNA(Gln) [cytosol] + 0.036 TRNA(Arg) [cytosol] + 0.038 TRNA(Ser) [cytosol] + 0.025 TRNA(Thr) [cytosol] + 0.042 TRNA(Val) [cytosol] + 0.003 TRNA(Trp) [cytosol] + 0.009 TRNA(Tyr) [cytosol] + 0.543 capacity pm_translation [cytosol] + 0.543 ADP [cytosol] + 0.0543 capacity pm_folding [cytosol] + macromolecule b4020 (P0AF43) [inner membrane] | several | - | - | -
production reaction for b4024 (µmol) | 0.001 N-Formylmethionyl-tRNA + 0.899 GTP + 1.35 H2O + 0.05 L-Alanyl-tRNA(Ala) + 0.005 L-Cysteinyl-tRNA(Cys) + 0.022 L-Aspartyl-tRNA(Asp) + 0.035 L-Glutamyl-tRNA(Glu) + 0.018 L-Phenylalanyl-tRNA(Phe) + 0.03 Glycyl-tRNA(Gly) + 0.008 L-Histidyl-tRNA(His) + 0.024 L-Isoleucyl-tRNA(Ile) + 0.011 L-Lysine-tRNA (Lys) + 0.063 L-Leucyl-tRNA(Leu) + 0.008 L-Methionyl-tRNA (Met) + 0.018 L-Asparaginyl-tRNA(Asn) + 0.015 L-Prolyl-tRNA(Pro) + 0.009 L-Glutaminyl-tRNA(Gln) + 0.029 L-Arginyl-tRNA(Arg) + 0.03 L-Seryl-tRNA(Ser) + 0.03 L-Threonyl-tRNA(Thr) + 0.038 L-Valyl-tRNA(Val) + 0.002 L-Tryptophanyl-tRNA(Trp) + 0.004 L-Tyrosyl-tRNA(Tyr) + 0.449 ATP → 0.009 TRNA(Met) + 0.001 L-Methionine + 0.001 Formate + 0.899 GDP + 1.348 Phosphate + 1.798 H+ + 0.05 TRNA(Ala) + 0.005 TRNA(Cys) + 0.022 TRNA(Asp) + 0.035 TRNA (Glu) + 0.018 TRNA(Phe) + 0.03 TRNA(Gly) + 0.008 TRNA(His) + 0.024 TRNA(Ile) + 0.011 TRNA(Lys) + 0.063 TRNA(Leu) + 0.018 TRNA Asn C10H17O10PR2 + 0.015 TRNA(Pro) + 0.009 TRNA(Gln) + 0.029 TRNA(Arg) + 0.03 TRNA(Ser) + 0.03 TRNA(Thr) + 0.038 TRNA(Val) + 0.002 TRNA(Trp) + 0.004 TRNA(Tyr) + 0.449 capacity pm_translation + 0.449 ADP + 0.0449 capacity pm_folding + macromolecule b4024 (P08660) | cytosol | - | - | -
production reaction for b4025 (µmol) | 0.001 N-Formylmethionyl-tRNA + 1.099 GTP + 1.65 H2O + 0.048 L-Alanyl-tRNA(Ala) + 0.002 L-Cysteinyl-tRNA(Cys) + 0.033 L-Aspartyl-tRNA(Asp) + 0.033 L-Glutamyl-tRNA(Glu) + 0.033 L-Phenylalanyl-tRNA(Phe) + 0.039 Glycyl-tRNA(Gly) + 0.018 L-Histidyl-tRNA(His) + 0.033 L-Isoleucyl-tRNA(Ile) + 0.036 L-Lysine-tRNA (Lys) + 0.046 L-Leucyl-tRNA(Leu) + 0.014 L-Methionyl-tRNA (Met) + 0.033 L-Asparaginyl-tRNA(Asn) + 0.019 L-Prolyl-tRNA(Pro) + 0.02 L-Glutaminyl-tRNA(Gln) + 0.018 L-Arginyl-tRNA(Arg) + 0.029 L-Seryl-tRNA(Ser) + 0.036 L-Threonyl-tRNA(Thr) + 0.033 L-Valyl-tRNA(Val) + 0.01 L-Tryptophanyl-tRNA(Trp) + 0.016 L-Tyrosyl-tRNA(Tyr) + 0.549 ATP → 0.015 TRNA(Met) + 0.001 L-Methionine + 0.001 Formate + 1.099 GDP + 1.648 Phosphate + 2.198 H+ + 0.048 TRNA(Ala) + 0.002 TRNA(Cys) + 0.033 TRNA(Asp) + 0.033 TRNA (Glu) + 0.033 TRNA(Phe) + 0.039 TRNA(Gly) + 0.018 TRNA(His) + 0.033 TRNA(Ile) + 0.036 TRNA(Lys) + 0.046 TRNA(Leu) + 0.033 TRNA Asn C10H17O10PR2 + 0.019 TRNA(Pro) + 0.02 TRNA(Gln) + 0.018 TRNA(Arg) + 0.029 TRNA(Ser) + 0.036 TRNA(Thr) + 0.033 TRNA(Val) + 0.01 TRNA(Trp) + 0.016 TRNA(Tyr) + 0.549 capacity pm_translation + 0.549 ADP + 0.0549 capacity pm_folding + macromolecule b4025 (P0A6T1) | cytosol | - | - | -
production reaction for b4031 (µmol) | 0.001 N-Formylmethionyl-tRNA [cytosol] + 0.983 GTP [cytosol] + 1.476 H2O [cytosol] + 0.048 L-Alanyl-tRNA(Ala) [cytosol] + 0.007 L-Cysteinyl-tRNA(Cys) [cytosol] + 0.009 L-Aspartyl-tRNA(Asp) [cytosol] + 0.018 L-Glutamyl-tRNA(Glu) [cytosol] + 0.032 L-Phenylalanyl-tRNA(Phe) [cytosol] + 0.047 Glycyl-tRNA(Gly) [cytosol] + 0.005 L-Histidyl-tRNA(His) [cytosol] + 0.039 L-Isoleucyl-tRNA(Ile) [cytosol] + 0.016 L-Lysine-tRNA (Lys) [cytosol] + 0.056 L-Leucyl-tRNA(Leu) [cytosol] + 0.018 L-Methionyl-tRNA (Met) [cytosol] + 0.018 L-Asparaginyl-tRNA(Asn) [cytosol] + 0.018 L-Prolyl-tRNA(Pro) [cytosol] + 0.016 L-Glutaminyl-tRNA(Gln) [cytosol] + 0.014 L-Arginyl-tRNA(Arg) [cytosol] + 0.032 L-Seryl-tRNA(Ser) [cytosol] + 0.028 L-Threonyl-tRNA(Thr) [cytosol] + 0.039 L-Valyl-tRNA(Val) [cytosol] + 0.012 L-Tryptophanyl-tRNA(Trp) [cytosol] + 0.019 L-Tyrosyl-tRNA(Tyr) [cytosol] + 0.491 ATP [cytosol] → 0.019 TRNA(Met) [cytosol] + 0.001 L-Methionine [cytosol] + 0.001 Formate [cytosol] + 0.983 GDP [cytosol] + 1.474 Phosphate [cytosol] + 1.966 H+ [cytosol] + 0.048 TRNA(Ala) [cytosol] + 0.007 TRNA(Cys) [cytosol] + 0.009 TRNA(Asp) [cytosol] + 0.018 TRNA (Glu) [cytosol] + 0.032 TRNA(Phe) [cytosol] + 0.047 TRNA(Gly) [cytosol] + 0.005 TRNA(His) [cytosol] + 0.039 TRNA(Ile) [cytosol] + 0.016 TRNA(Lys) [cytosol] + 0.056 TRNA(Leu) [cytosol] + 0.018 TRNA Asn C10H17O10PR2 [cytosol] + 0.018 TRNA(Pro) [cytosol] + 0.016 TRNA(Gln) [cytosol] + 0.014 TRNA(Arg) [cytosol] + 0.032 TRNA(Ser) [cytosol] + 0.028 TRNA(Thr) [cytosol] + 0.039 TRNA(Val) [cytosol] + 0.012 TRNA(Trp) [cytosol] + 0.019 TRNA(Tyr) [cytosol] + 0.491 capacity pm_translation [cytosol] + 0.491 ADP [cytosol] + 0.0491 capacity pm_folding [cytosol] + macromolecule b4031 (P0AGF4) [inner membrane] | several | - | - | -
production reaction for b4032 (µmol) | 0.001 N-Formylmethionyl-tRNA [cytosol] + 0.593 GTP [cytosol] + 0.891 H2O [cytosol] + 0.037 L-Alanyl-tRNA(Ala) [cytosol] + 0.001 L-Cysteinyl-tRNA(Cys) [cytosol] + 0.007 L-Aspartyl-tRNA(Asp) [cytosol] + 0.007 L-Glutamyl-tRNA(Glu) [cytosol] + 0.019 L-Phenylalanyl-tRNA(Phe) [cytosol] + 0.022 Glycyl-tRNA(Gly) [cytosol] + 0.004 L-Histidyl-tRNA(His) [cytosol] + 0.023 L-Isoleucyl-tRNA(Ile) [cytosol] + 0.008 L-Lysine-tRNA (Lys) [cytosol] + 0.046 L-Leucyl-tRNA(Leu) [cytosol] + 0.009 L-Methionyl-tRNA (Met) [cytosol] + 0.007 L-Asparaginyl-tRNA(Asn) [cytosol] + 0.016 L-Prolyl-tRNA(Pro) [cytosol] + 0.011 L-Glutaminyl-tRNA(Gln) [cytosol] + 0.009 L-Arginyl-tRNA(Arg) [cytosol] + 0.016 L-Seryl-tRNA(Ser) [cytosol] + 0.014 L-Threonyl-tRNA(Thr) [cytosol] + 0.024 L-Valyl-tRNA(Val) [cytosol] + 0.008 L-Tryptophanyl-tRNA(Trp) [cytosol] + 0.008 L-Tyrosyl-tRNA(Tyr) [cytosol] + 0.296 ATP [cytosol] → 0.01 TRNA(Met) [cytosol] + 0.001 L-Methionine [cytosol] + 0.001 Formate [cytosol] + 0.593 GDP [cytosol] + 0.889 Phosphate [cytosol] + 1.186 H+ [cytosol] + 0.037 TRNA(Ala) [cytosol] + 0.001 TRNA(Cys) [cytosol] + 0.007 TRNA(Asp) [cytosol] + 0.007 TRNA (Glu) [cytosol] + 0.019 TRNA(Phe) [cytosol] + 0.022 TRNA(Gly) [cytosol] + 0.004 TRNA(His) [cytosol] + 0.023 TRNA(Ile) [cytosol] + 0.008 TRNA(Lys) [cytosol] + 0.046 TRNA(Leu) [cytosol] + 0.007 TRNA Asn C10H17O10PR2 [cytosol] + 0.016 TRNA(Pro) [cytosol] + 0.011 TRNA(Gln) [cytosol] + 0.009 TRNA(Arg) [cytosol] + 0.016 TRNA(Ser) [cytosol] + 0.014 TRNA(Thr) [cytosol] + 0.024 TRNA(Val) [cytosol] + 0.008 TRNA(Trp) [cytosol] + 0.008 TRNA(Tyr) [cytosol] + 0.296 capacity pm_translation [cytosol] + 0.296 ADP [cytosol] + 0.0296 capacity pm_folding [cytosol] + macromolecule b4032 (P68183) [inner membrane] | several | - | - | -
production reaction for b4033 (µmol) | 0.001 N-Formylmethionyl-tRNA [cytosol] + 1.029 GTP [cytosol] + 1.545 H2O [cytosol] + 0.044 L-Alanyl-tRNA(Ala) [cytosol] + 0.003 L-Cysteinyl-tRNA(Cys) [cytosol] + 0.021 L-Aspartyl-tRNA(Asp) [cytosol] + 0.015 L-Glutamyl-tRNA(Glu) [cytosol] + 0.034 L-Phenylalanyl-tRNA(Phe) [cytosol] + 0.046 Glycyl-tRNA(Gly) [cytosol] + 0.001 L-Histidyl-tRNA(His) [cytosol] + 0.031 L-Isoleucyl-tRNA(Ile) [cytosol] + 0.023 L-Lysine-tRNA (Lys) [cytosol] + 0.068 L-Leucyl-tRNA(Leu) [cytosol] + 0.016 L-Methionyl-tRNA (Met) [cytosol] + 0.024 L-Asparaginyl-tRNA(Asn) [cytosol] + 0.021 L-Prolyl-tRNA(Pro) [cytosol] + 0.022 L-Glutaminyl-tRNA(Gln) [cytosol] + 0.016 L-Arginyl-tRNA(Arg) [cytosol] + 0.024 L-Seryl-tRNA(Ser) [cytosol] + 0.039 L-Threonyl-tRNA(Thr) [cytosol] + 0.031 L-Valyl-tRNA(Val) [cytosol] + 0.012 L-Tryptophanyl-tRNA(Trp) [cytosol] + 0.023 L-Tyrosyl-tRNA(Tyr) [cytosol] + 0.514 ATP [cytosol] → 0.017 TRNA(Met) [cytosol] + 0.001 L-Methionine [cytosol] + 0.001 Formate [cytosol] + 1.029 GDP [cytosol] + 1.543 Phosphate [cytosol] + 2.058 H+ [cytosol] + 0.044 TRNA(Ala) [cytosol] + 0.003 TRNA(Cys) [cytosol] + 0.021 TRNA(Asp) [cytosol] + 0.015 TRNA (Glu) [cytosol] + 0.034 TRNA(Phe) [cytosol] + 0.046 TRNA(Gly) [cytosol] + 0.001 TRNA(His) [cytosol] + 0.031 TRNA(Ile) [cytosol] + 0.023 TRNA(Lys) [cytosol] + 0.068 TRNA(Leu) [cytosol] + 0.024 TRNA Asn C10H17O10PR2 [cytosol] + 0.021 TRNA(Pro) [cytosol] + 0.022 TRNA(Gln) [cytosol] + 0.016 TRNA(Arg) [cytosol] + 0.024 TRNA(Ser) [cytosol] + 0.039 TRNA(Thr) [cytosol] + 0.031 TRNA(Val) [cytosol] + 0.012 TRNA(Trp) [cytosol] + 0.023 TRNA(Tyr) [cytosol] + 0.514 capacity pm_translation [cytosol] + 0.514 ADP [cytosol] + 0.0514 capacity pm_folding [cytosol] + macromolecule b4033 (P02916) [inner membrane] | several | - | - | -
production reaction for b4034 (µmol) | 0.001 N-Formylmethionyl-tRNA [cytosol] + 0.793 GTP [cytosol] + 2.775 H2O [cytosol] + 0.05 L-Alanyl-tRNA(Ala) [cytosol] + 0.024 L-Aspartyl-tRNA(Asp) [cytosol] + 0.027 L-Glutamyl-tRNA(Glu) [cytosol] + 0.016 L-Phenylalanyl-tRNA(Phe) [cytosol] + 0.03 Glycyl-tRNA(Gly) [cytosol] + 0.003 L-Histidyl-tRNA(His) [cytosol] + 0.025 L-Isoleucyl-tRNA(Ile) [cytosol] + 0.039 L-Lysine-tRNA (Lys) [cytosol] + 0.034 L-Leucyl-tRNA(Leu) [cytosol] + 0.009 L-Methionyl-tRNA (Met) [cytosol] + 0.021 L-Asparaginyl-tRNA(Asn) [cytosol] + 0.021 L-Prolyl-tRNA(Pro) [cytosol] + 0.009 L-Glutaminyl-tRNA(Gln) [cytosol] + 0.007 L-Arginyl-tRNA(Arg) [cytosol] + 0.015 L-Seryl-tRNA(Ser) [cytosol] + 0.023 L-Threonyl-tRNA(Thr) [cytosol] + 0.02 L-Valyl-tRNA(Val) [cytosol] + 0.008 L-Tryptophanyl-tRNA(Trp) [cytosol] + 0.015 L-Tyrosyl-tRNA(Tyr) [cytosol] + 1.98 ATP [cytosol] → 0.01 TRNA(Met) [cytosol] + 0.001 L-Methionine [cytosol] + 0.001 Formate [cytosol] + 0.793 GDP [cytosol] + 2.773 Phosphate [cytosol] + 3.17 H+ [cytosol] + 0.05 TRNA(Ala) [cytosol] + 0.024 TRNA(Asp) [cytosol] + 0.027 TRNA (Glu) [cytosol] + 0.016 TRNA(Phe) [cytosol] + 0.03 TRNA(Gly) [cytosol] + 0.003 TRNA(His) [cytosol] + 0.025 TRNA(Ile) [cytosol] + 0.039 TRNA(Lys) [cytosol] + 0.034 TRNA(Leu) [cytosol] + 0.021 TRNA Asn C10H17O10PR2 [cytosol] + 0.021 TRNA(Pro) [cytosol] + 0.009 TRNA(Gln) [cytosol] + 0.007 TRNA(Arg) [cytosol] + 0.015 TRNA(Ser) [cytosol] + 0.023 TRNA(Thr) [cytosol] + 0.02 TRNA(Val) [cytosol] + 0.008 TRNA(Trp) [cytosol] + 0.015 TRNA(Tyr) [cytosol] + 0.396 capacity pm_translation [cytosol] + 1.98 ADP [cytosol] + 0.0396 capacity pm_folding [cytosol] + 0.396 capacity pm_secretion [cytosol] + macromolecule b4034 (P0AEX9) [inner membrane] | several | - | - | -
production reaction for b4035 (µmol) | 0.001 N-Formylmethionyl-tRNA [cytosol] + 0.743 GTP [cytosol] + 1.116 H2O [cytosol] + 0.028 L-Alanyl-tRNA(Ala) [cytosol] + 0.003 L-Cysteinyl-tRNA(Cys) [cytosol] + 0.017 L-Aspartyl-tRNA(Asp) [cytosol] + 0.026 L-Glutamyl-tRNA(Glu) [cytosol] + 0.011 L-Phenylalanyl-tRNA(Phe) [cytosol] + 0.028 Glycyl-tRNA(Gly) [cytosol] + 0.01 L-Histidyl-tRNA(His) [cytosol] + 0.021 L-Isoleucyl-tRNA(Ile) [cytosol] + 0.015 L-Lysine-tRNA (Lys) [cytosol] + 0.04 L-Leucyl-tRNA(Leu) [cytosol] + 0.011 L-Methionyl-tRNA (Met) [cytosol] + 0.013 L-Asparaginyl-tRNA(Asn) [cytosol] + 0.02 L-Prolyl-tRNA(Pro) [cytosol] + 0.022 L-Glutaminyl-tRNA(Gln) [cytosol] + 0.024 L-Arginyl-tRNA(Arg) [cytosol] + 0.017 L-Seryl-tRNA(Ser) [cytosol] + 0.014 L-Threonyl-tRNA(Thr) [cytosol] + 0.043 L-Valyl-tRNA(Val) [cytosol] + 0.002 L-Tryptophanyl-tRNA(Trp) [cytosol] + 0.006 L-Tyrosyl-tRNA(Tyr) [cytosol] + 0.371 ATP [cytosol] → 0.012 TRNA(Met) [cytosol] + 0.001 L-Methionine [cytosol] + 0.001 Formate [cytosol] + 0.743 GDP [cytosol] + 1.114 Phosphate [cytosol] + 1.486 H+ [cytosol] + 0.028 TRNA(Ala) [cytosol] + 0.003 TRNA(Cys) [cytosol] + 0.017 TRNA(Asp) [cytosol] + 0.026 TRNA (Glu) [cytosol] + 0.011 TRNA(Phe) [cytosol] + 0.028 TRNA(Gly) [cytosol] + 0.01 TRNA(His) [cytosol] + 0.021 TRNA(Ile) [cytosol] + 0.015 TRNA(Lys) [cytosol] + 0.04 TRNA(Leu) [cytosol] + 0.013 TRNA Asn C10H17O10PR2 [cytosol] + 0.02 TRNA(Pro) [cytosol] + 0.022 TRNA(Gln) [cytosol] + 0.024 TRNA(Arg) [cytosol] + 0.017 TRNA(Ser) [cytosol] + 0.014 TRNA(Thr) [cytosol] + 0.043 TRNA(Val) [cytosol] + 0.002 TRNA(Trp) [cytosol] + 0.006 TRNA(Tyr) [cytosol] + 0.371 capacity pm_translation [cytosol] + 0.371 ADP [cytosol] + 0.0371 capacity pm_folding [cytosol] + macromolecule b4035 (P68187) [inner membrane] | several | - | - | -
production reaction for b4036 (µmol) | 0.001 N-Formylmethionyl-tRNA [cytosol] + 0.893 GTP [cytosol] + 3.125 H2O [cytosol] + 0.04 L-Alanyl-tRNA(Ala) [cytosol] + 0.002 L-Cysteinyl-tRNA(Cys) [cytosol] + 0.033 L-Aspartyl-tRNA(Asp) [cytosol] + 0.021 L-Glutamyl-tRNA(Glu) [cytosol] + 0.02 L-Phenylalanyl-tRNA(Phe) [cytosol] + 0.049 Glycyl-tRNA(Gly) [cytosol] + 0.006 L-Histidyl-tRNA(His) [cytosol] + 0.02 L-Isoleucyl-tRNA(Ile) [cytosol] + 0.02 L-Lysine-tRNA (Lys) [cytosol] + 0.022 L-Leucyl-tRNA(Leu) [cytosol] + 0.016 L-Methionyl-tRNA (Met) [cytosol] + 0.031 L-Asparaginyl-tRNA(Asn) [cytosol] + 0.009 L-Prolyl-tRNA(Pro) [cytosol] + 0.022 L-Glutaminyl-tRNA(Gln) [cytosol] + 0.017 L-Arginyl-tRNA(Arg) [cytosol] + 0.028 L-Seryl-tRNA(Ser) [cytosol] + 0.025 L-Threonyl-tRNA(Thr) [cytosol] + 0.024 L-Valyl-tRNA(Val) [cytosol] + 0.019 L-Tryptophanyl-tRNA(Trp) [cytosol] + 0.022 L-Tyrosyl-tRNA(Tyr) [cytosol] + 2.23 ATP [cytosol] → 0.017 TRNA(Met) [cytosol] + 0.001 L-Methionine [cytosol] + 0.001 Formate [cytosol] + 0.893 GDP [cytosol] + 3.123 Phosphate [cytosol] + 3.57 H+ [cytosol] + 0.04 TRNA(Ala) [cytosol] + 0.002 TRNA(Cys) [cytosol] + 0.033 TRNA(Asp) [cytosol] + 0.021 TRNA (Glu) [cytosol] + 0.02 TRNA(Phe) [cytosol] + 0.049 TRNA(Gly) [cytosol] + 0.006 TRNA(His) [cytosol] + 0.02 TRNA(Ile) [cytosol] + 0.02 TRNA(Lys) [cytosol] + 0.022 TRNA(Leu) [cytosol] + 0.031 TRNA Asn C10H17O10PR2 [cytosol] + 0.009 TRNA(Pro) [cytosol] + 0.022 TRNA(Gln) [cytosol] + 0.017 TRNA(Arg) [cytosol] + 0.028 TRNA(Ser) [cytosol] + 0.025 TRNA(Thr) [cytosol] + 0.024 TRNA(Val) [cytosol] + 0.019 TRNA(Trp) [cytosol] + 0.022 TRNA(Tyr) [cytosol] + 0.446 capacity pm_translation [cytosol] + 2.23 ADP [cytosol] + 0.0446 capacity pm_folding [cytosol] + 0.446 capacity pm_secretion [cytosol] + macromolecule b4036 (P02943) [outer membrane] | several | - | - | -
production reaction for b4039 (µmol) | 0.001 N-Formylmethionyl-tRNA + 0.331 GTP + 0.498 H2O + 0.008 L-Alanyl-tRNA(Ala) + 0.002 L-Cysteinyl-tRNA(Cys) + 0.006 L-Aspartyl-tRNA(Asp) + 0.014 L-Glutamyl-tRNA(Glu) + 0.005 L-Phenylalanyl-tRNA(Phe) + 0.011 Glycyl-tRNA(Gly) + 0.001 L-Histidyl-tRNA(His) + 0.006 L-Isoleucyl-tRNA(Ile) + 0.007 L-Lysine-tRNA (Lys) + 0.032 L-Leucyl-tRNA(Leu) + 0.003 L-Methionyl-tRNA (Met) + 0.001 L-Asparaginyl-tRNA(Asn) + 0.013 L-Prolyl-tRNA(Pro) + 0.006 L-Glutaminyl-tRNA(Gln) + 0.014 L-Arginyl-tRNA(Arg) + 0.011 L-Seryl-tRNA(Ser) + 0.011 L-Threonyl-tRNA(Thr) + 0.006 L-Valyl-tRNA(Val) + 0.004 L-Tryptophanyl-tRNA(Trp) + 0.004 L-Tyrosyl-tRNA(Tyr) + 0.165 ATP → 0.004 TRNA(Met) + 0.001 L-Methionine + 0.001 Formate + 0.331 GDP + 0.496 Phosphate + 0.662 H+ + 0.008 TRNA(Ala) + 0.002 TRNA(Cys) + 0.006 TRNA(Asp) + 0.014 TRNA (Glu) + 0.005 TRNA(Phe) + 0.011 TRNA(Gly) + 0.001 TRNA(His) + 0.006 TRNA(Ile) + 0.007 TRNA(Lys) + 0.032 TRNA(Leu) + 0.001 TRNA Asn C10H17O10PR2 + 0.013 TRNA(Pro) + 0.006 TRNA(Gln) + 0.014 TRNA(Arg) + 0.011 TRNA(Ser) + 0.011 TRNA(Thr) + 0.006 TRNA(Val) + 0.004 TRNA(Trp) + 0.004 TRNA(Tyr) + 0.165 capacity pm_translation + 0.165 ADP + 0.0165 capacity pm_folding + macromolecule b4039 (P26602) | cytosol | - | - | -
production reaction for b4040 (µmol) | 0.001 N-Formylmethionyl-tRNA + 0.581 GTP + 0.873 H2O + 0.035 L-Alanyl-tRNA(Ala) + 0.003 L-Cysteinyl-tRNA(Cys) + 0.01 L-Aspartyl-tRNA(Asp) + 0.007 L-Glutamyl-tRNA(Glu) + 0.015 L-Phenylalanyl-tRNA(Phe) + 0.019 Glycyl-tRNA(Gly) + 0.004 L-Histidyl-tRNA(His) + 0.018 L-Isoleucyl-tRNA(Ile) + 0.011 L-Lysine-tRNA (Lys) + 0.045 L-Leucyl-tRNA(Leu) + 0.011 L-Methionyl-tRNA (Met) + 0.01 L-Asparaginyl-tRNA(Asn) + 0.01 L-Prolyl-tRNA(Pro) + 0.008 L-Glutaminyl-tRNA(Gln) + 0.011 L-Arginyl-tRNA(Arg) + 0.011 L-Seryl-tRNA(Ser) + 0.012 L-Threonyl-tRNA(Thr) + 0.026 L-Valyl-tRNA(Val) + 0.013 L-Tryptophanyl-tRNA(Trp) + 0.011 L-Tyrosyl-tRNA(Tyr) + 0.001 Magnesium + 0.29 ATP → 0.012 TRNA(Met) + 0.001 L-Methionine + 0.001 Formate + 0.581 GDP + 0.871 Phosphate + 1.162 H+ + 0.035 TRNA(Ala) + 0.003 TRNA(Cys) + 0.01 TRNA(Asp) + 0.007 TRNA (Glu) + 0.015 TRNA(Phe) + 0.019 TRNA(Gly) + 0.004 TRNA(His) + 0.018 TRNA(Ile) + 0.011 TRNA(Lys) + 0.045 TRNA(Leu) + 0.01 TRNA Asn C10H17O10PR2 + 0.01 TRNA(Pro) + 0.008 TRNA(Gln) + 0.011 TRNA(Arg) + 0.011 TRNA(Ser) + 0.012 TRNA(Thr) + 0.026 TRNA(Val) + 0.013 TRNA(Trp) + 0.011 TRNA(Tyr) + 0.29 capacity pm_translation + 0.29 ADP + 0.029 capacity pm_folding + macromolecule b4040 (P0AGK1) | cytosol | - | - | -
production reaction for b4041 (µmol) | 0.001 N-Formylmethionyl-tRNA + 1.615 GTP + 2.424 H2O + 0.067 L-Alanyl-tRNA(Ala) + 0.005 L-Cysteinyl-tRNA(Cys) + 0.038 L-Aspartyl-tRNA(Asp) + 0.049 L-Glutamyl-tRNA(Glu) + 0.027 L-Phenylalanyl-tRNA(Phe) + 0.045 Glycyl-tRNA(Gly) + 0.024 L-Histidyl-tRNA(His) + 0.045 L-Isoleucyl-tRNA(Ile) + 0.028 L-Lysine-tRNA (Lys) + 0.104 L-Leucyl-tRNA(Leu) + 0.027 L-Methionyl-tRNA (Met) + 0.035 L-Asparaginyl-tRNA(Asn) + 0.046 L-Prolyl-tRNA(Pro) + 0.029 L-Glutaminyl-tRNA(Gln) + 0.063 L-Arginyl-tRNA(Arg) + 0.047 L-Seryl-tRNA(Ser) + 0.041 L-Threonyl-tRNA(Thr) + 0.048 L-Valyl-tRNA(Val) + 0.008 L-Tryptophanyl-tRNA(Trp) + 0.031 L-Tyrosyl-tRNA(Tyr) + 0.807 ATP → 0.028 TRNA(Met) + 0.001 L-Methionine + 0.001 Formate + 1.615 GDP + 2.422 Phosphate + 3.23 H+ + 0.067 TRNA(Ala) + 0.005 TRNA(Cys) + 0.038 TRNA(Asp) + 0.049 TRNA (Glu) + 0.027 TRNA(Phe) + 0.045 TRNA(Gly) + 0.024 TRNA(His) + 0.045 TRNA(Ile) + 0.028 TRNA(Lys) + 0.104 TRNA(Leu) + 0.035 TRNA Asn C10H17O10PR2 + 0.046 TRNA(Pro) + 0.029 TRNA(Gln) + 0.063 TRNA(Arg) + 0.047 TRNA(Ser) + 0.041 TRNA(Thr) + 0.048 TRNA(Val) + 0.008 TRNA(Trp) + 0.031 TRNA(Tyr) + 0.807 capacity pm_translation + 0.807 ADP + 0.0807 capacity pm_folding + macromolecule b4041 (P0A7A7) | cytosol | - | - | -
production reaction for b4042 (µmol) | 0.001 N-Formylmethionyl-tRNA + 0.245 GTP + 0.369 H2O + 0.018 L-Alanyl-tRNA(Ala) + 0.002 L-Cysteinyl-tRNA(Cys) + 0.004 L-Aspartyl-tRNA(Asp) + 0.006 L-Glutamyl-tRNA(Glu) + 0.003 L-Phenylalanyl-tRNA(Phe) + 0.008 Glycyl-tRNA(Gly) + 0.002 L-Histidyl-tRNA(His) + 0.015 L-Isoleucyl-tRNA(Ile) + 0.003 L-Lysine-tRNA (Lys) + 0.012 L-Leucyl-tRNA(Leu) + 0.004 L-Methionyl-tRNA (Met) + 0.004 L-Asparaginyl-tRNA(Asn) + 0.001 L-Glutaminyl-tRNA(Gln) + 0.006 L-Arginyl-tRNA(Arg) + 0.008 L-Seryl-tRNA(Ser) + 0.005 L-Threonyl-tRNA(Thr) + 0.014 L-Valyl-tRNA(Val) + 0.005 L-Tryptophanyl-tRNA(Trp) + 0.002 L-Tyrosyl-tRNA(Tyr) + 0.001 Magnesium + 0.122 ATP → 0.005 TRNA(Met) + 0.001 L-Methionine + 0.001 Formate + 0.245 GDP + 0.367 Phosphate + 0.49 H+ + 0.018 TRNA(Ala) + 0.002 TRNA(Cys) + 0.004 TRNA(Asp) + 0.006 TRNA (Glu) + 0.003 TRNA(Phe) + 0.008 TRNA(Gly) + 0.002 TRNA(His) + 0.015 TRNA(Ile) + 0.003 TRNA(Lys) + 0.012 TRNA(Leu) + 0.004 TRNA Asn C10H17O10PR2 + 0.001 TRNA(Gln) + 0.006 TRNA(Arg) + 0.008 TRNA(Ser) + 0.005 TRNA(Thr) + 0.014 TRNA(Val) + 0.005 TRNA(Trp) + 0.002 TRNA(Tyr) + 0.122 capacity pm_translation + 0.122 ADP + 0.0122 capacity pm_folding + macromolecule b4042 (P0ABN1) | cytosol | - | - | -
production reaction for b4053 (µmol) | 0.001 N-Formylmethionyl-tRNA + 0.719 GTP + 1.08 H2O + 0.04 L-Alanyl-tRNA(Ala) + 0.005 L-Cysteinyl-tRNA(Cys) + 0.017 L-Aspartyl-tRNA(Asp) + 0.024 L-Glutamyl-tRNA(Glu) + 0.01 L-Phenylalanyl-tRNA(Phe) + 0.032 Glycyl-tRNA(Gly) + 0.01 L-Histidyl-tRNA(His) + 0.015 L-Isoleucyl-tRNA(Ile) + 0.012 L-Lysine-tRNA (Lys) + 0.034 L-Leucyl-tRNA(Leu) + 0.01 L-Methionyl-tRNA (Met) + 0.008 L-Asparaginyl-tRNA(Asn) + 0.021 L-Prolyl-tRNA(Pro) + 0.013 L-Glutaminyl-tRNA(Gln) + 0.027 L-Arginyl-tRNA(Arg) + 0.016 L-Seryl-tRNA(Ser) + 0.019 L-Threonyl-tRNA(Thr) + 0.033 L-Valyl-tRNA(Val) + 0.005 L-Tryptophanyl-tRNA(Trp) + 0.008 L-Tyrosyl-tRNA(Tyr) + 0.001 Pyridoxal 5'-phosphate + 0.359 ATP → 0.011 TRNA(Met) + 0.001 L-Methionine + 0.001 Formate + 0.719 GDP + 1.078 Phosphate + 1.438 H+ + 0.04 TRNA(Ala) + 0.005 TRNA(Cys) + 0.017 TRNA(Asp) + 0.024 TRNA (Glu) + 0.01 TRNA(Phe) + 0.032 TRNA(Gly) + 0.01 TRNA(His) + 0.015 TRNA(Ile) + 0.012 TRNA(Lys) + 0.034 TRNA(Leu) + 0.008 TRNA Asn C10H17O10PR2 + 0.021 TRNA(Pro) + 0.013 TRNA(Gln) + 0.027 TRNA(Arg) + 0.016 TRNA(Ser) + 0.019 TRNA(Thr) + 0.033 TRNA(Val) + 0.005 TRNA(Trp) + 0.008 TRNA(Tyr) + 0.359 capacity pm_translation + 0.359 ADP + 0.0359 capacity pm_folding + macromolecule b4053 (P0A6B4) | cytosol | - | - | -
production reaction for b4054 (µmol) | 0.001 N-Formylmethionyl-tRNA + 0.795 GTP + 1.194 H2O + 0.051 L-Alanyl-tRNA(Ala) + 0.005 L-Cysteinyl-tRNA(Cys) + 0.019 L-Aspartyl-tRNA(Asp) + 0.026 L-Glutamyl-tRNA(Glu) + 0.017 L-Phenylalanyl-tRNA(Phe) + 0.03 Glycyl-tRNA(Gly) + 0.006 L-Histidyl-tRNA(His) + 0.017 L-Isoleucyl-tRNA(Ile) + 0.013 L-Lysine-tRNA (Lys) + 0.043 L-Leucyl-tRNA(Leu) + 0.011 L-Methionyl-tRNA (Met) + 0.017 L-Asparaginyl-tRNA(Asn) + 0.018 L-Prolyl-tRNA(Pro) + 0.015 L-Glutaminyl-tRNA(Gln) + 0.023 L-Arginyl-tRNA(Arg) + 0.021 L-Seryl-tRNA(Ser) + 0.015 L-Threonyl-tRNA(Thr) + 0.03 L-Valyl-tRNA(Val) + 0.005 L-Tryptophanyl-tRNA(Trp) + 0.015 L-Tyrosyl-tRNA(Tyr) + 0.001 Pyridoxal 5'-phosphate + 0.397 ATP → 0.012 TRNA(Met) + 0.001 L-Methionine + 0.001 Formate + 0.795 GDP + 1.192 Phosphate + 1.59 H+ + 0.051 TRNA(Ala) + 0.005 TRNA(Cys) + 0.019 TRNA(Asp) + 0.026 TRNA (Glu) + 0.017 TRNA(Phe) + 0.03 TRNA(Gly) + 0.006 TRNA(His) + 0.017 TRNA(Ile) + 0.013 TRNA(Lys) + 0.043 TRNA(Leu) + 0.017 TRNA Asn C10H17O10PR2 + 0.018 TRNA(Pro) + 0.015 TRNA(Gln) + 0.023 TRNA(Arg) + 0.021 TRNA(Ser) + 0.015 TRNA(Thr) + 0.03 TRNA(Val) + 0.005 TRNA(Trp) + 0.015 TRNA(Tyr) + 0.397 capacity pm_translation + 0.397 ADP + 0.0397 capacity pm_folding + macromolecule b4054 (P04693) | cytosol | - | - | -
production reaction for b4055 (µmol) | 0.001 N-Formylmethionyl-tRNA [cytosol] + 0.475 GTP [cytosol] + 1.662 H2O [cytosol] + 0.023 L-Alanyl-tRNA(Ala) [cytosol] + 0.001 L-Cysteinyl-tRNA(Cys) [cytosol] + 0.014 L-Aspartyl-tRNA(Asp) [cytosol] + 0.011 L-Glutamyl-tRNA(Glu) [cytosol] + 0.013 L-Phenylalanyl-tRNA(Phe) [cytosol] + 0.015 Glycyl-tRNA(Gly) [cytosol] + 0.003 L-Histidyl-tRNA(His) [cytosol] + 0.016 L-Isoleucyl-tRNA(Ile) [cytosol] + 0.012 L-Lysine-tRNA (Lys) [cytosol] + 0.014 L-Leucyl-tRNA(Leu) [cytosol] + 0.005 L-Methionyl-tRNA (Met) [cytosol] + 0.015 L-Asparaginyl-tRNA(Asn) [cytosol] + 0.016 L-Prolyl-tRNA(Pro) [cytosol] + 0.008 L-Glutaminyl-tRNA(Gln) [cytosol] + 0.013 L-Arginyl-tRNA(Arg) [cytosol] + 0.02 L-Seryl-tRNA(Ser) [cytosol] + 0.013 L-Threonyl-tRNA(Thr) [cytosol] + 0.016 L-Valyl-tRNA(Val) [cytosol] + 0.005 L-Tryptophanyl-tRNA(Trp) [cytosol] + 0.004 L-Tyrosyl-tRNA(Tyr) [cytosol] + 0.001 Magnesium [cytosol] + 1.185 ATP [cytosol] → 0.006 TRNA(Met) [cytosol] + 0.001 L-Methionine [cytosol] + 0.001 Formate [cytosol] + 0.475 GDP [cytosol] + 1.66 Phosphate [cytosol] + 1.898 H+ [cytosol] + 0.023 TRNA(Ala) [cytosol] + 0.001 TRNA(Cys) [cytosol] + 0.014 TRNA(Asp) [cytosol] + 0.011 TRNA (Glu) [cytosol] + 0.013 TRNA(Phe) [cytosol] + 0.015 TRNA(Gly) [cytosol] + 0.003 TRNA(His) [cytosol] + 0.016 TRNA(Ile) [cytosol] + 0.012 TRNA(Lys) [cytosol] + 0.014 TRNA(Leu) [cytosol] + 0.015 TRNA Asn C10H17O10PR2 [cytosol] + 0.016 TRNA(Pro) [cytosol] + 0.008 TRNA(Gln) [cytosol] + 0.013 TRNA(Arg) [cytosol] + 0.02 TRNA(Ser) [cytosol] + 0.013 TRNA(Thr) [cytosol] + 0.016 TRNA(Val) [cytosol] + 0.005 TRNA(Trp) [cytosol] + 0.004 TRNA(Tyr) [cytosol] + 0.237 capacity pm_translation [cytosol] + 1.185 ADP [cytosol] + 0.0237 capacity pm_folding [cytosol] + 0.237 capacity pm_secretion [cytosol] + macromolecule b4055 (P0AE22) [periplasm] | several | - | - | -
production reaction for b4064 (µmol) | 0.001 N-Formylmethionyl-tRNA [cytosol] + 0.899 GTP [cytosol] + 1.35 H2O [cytosol] + 0.054 L-Alanyl-tRNA(Ala) [cytosol] + 0.003 L-Cysteinyl-tRNA(Cys) [cytosol] + 0.014 L-Aspartyl-tRNA(Asp) [cytosol] + 0.005 L-Glutamyl-tRNA(Glu) [cytosol] + 0.023 L-Phenylalanyl-tRNA(Phe) [cytosol] + 0.056 Glycyl-tRNA(Gly) [cytosol] + 0.004 L-Histidyl-tRNA(His) [cytosol] + 0.039 L-Isoleucyl-tRNA(Ile) [cytosol] + 0.01 L-Lysine-tRNA (Lys) [cytosol] + 0.061 L-Leucyl-tRNA(Leu) [cytosol] + 0.014 L-Methionyl-tRNA (Met) [cytosol] + 0.012 L-Asparaginyl-tRNA(Asn) [cytosol] + 0.019 L-Prolyl-tRNA(Pro) [cytosol] + 0.005 L-Glutaminyl-tRNA(Gln) [cytosol] + 0.008 L-Arginyl-tRNA(Arg) [cytosol] + 0.029 L-Seryl-tRNA(Ser) [cytosol] + 0.029 L-Threonyl-tRNA(Thr) [cytosol] + 0.053 L-Valyl-tRNA(Val) [cytosol] + 0.005 L-Tryptophanyl-tRNA(Trp) [cytosol] + 0.006 L-Tyrosyl-tRNA(Tyr) [cytosol] + 0.449 ATP [cytosol] → 0.015 TRNA(Met) [cytosol] + 0.001 L-Methionine [cytosol] + 0.001 Formate [cytosol] + 0.899 GDP [cytosol] + 1.348 Phosphate [cytosol] + 1.798 H+ [cytosol] + 0.054 TRNA(Ala) [cytosol] + 0.003 TRNA(Cys) [cytosol] + 0.014 TRNA(Asp) [cytosol] + 0.005 TRNA (Glu) [cytosol] + 0.023 TRNA(Phe) [cytosol] + 0.056 TRNA(Gly) [cytosol] + 0.004 TRNA(His) [cytosol] + 0.039 TRNA(Ile) [cytosol] + 0.01 TRNA(Lys) [cytosol] + 0.061 TRNA(Leu) [cytosol] + 0.012 TRNA Asn C10H17O10PR2 [cytosol] + 0.019 TRNA(Pro) [cytosol] + 0.005 TRNA(Gln) [cytosol] + 0.008 TRNA(Arg) [cytosol] + 0.029 TRNA(Ser) [cytosol] + 0.029 TRNA(Thr) [cytosol] + 0.053 TRNA(Val) [cytosol] + 0.005 TRNA(Trp) [cytosol] + 0.006 TRNA(Tyr) [cytosol] + 0.449 capacity pm_translation [cytosol] + 0.449 ADP [cytosol] + 0.0449 capacity pm_folding [cytosol] + macromolecule b4064 (P0AF52) [inner membrane] | several | - | - | -